Methionine Metabolism in Bhargavaea cecembensis B C2
Subsystem of EMBL GEMs Bhargavaea cecembensis B C2, a genome-scale metabolic model of Bhargavaea cecembensis B C2. It holds 18 reactions and 9 genes.
The model file names no subsystems; reactions are grouped by the subsystem or pathway that their identifiers have in BiGG, VMH, KEGG or MetaCyc, so a group may be only a fragment of its pathway.

1. Homoserine O trans acetylase (HSERTA), EC 2.3.1.31
   Acetyl-CoA + L-Homoserine <=> CoA + O Acetyl L homoserine  (cytosol)
   Genes: WP_040226605.1 or WP_040229056.1

2. O acetylhomoserine  thiol  lyase (AHSERL2), EC 2.5.1.49
   Hydrogen sulfide + O Acetyl L homoserine => Acetate + H+ + L-Homocysteine  (cytosol)
   Genes: WP_040226605.1

3. Methionine synthase (METS), EC 2.1.1.13
   5-Methyltetrahydrofolate + L-Homocysteine => H+ + L-Methionine + 5,6,7,8-Tetrahydrofolate  (cytosol)
   Genes: WP_040225072.1

4. Methionine adenosyltransferase (METAT), EC 2.5.1.6
   ATP + H2O + L-Methionine => S-Adenosyl-L-methionine + Phosphate + Diphosphate  (cytosol)
   Genes: WP_040229275.1

5. Cytosine 5 methyltransferase (CYTOM), EC 2.1.1.37
   S-Adenosyl-L-methionine + Cytosine <=> S-Adenosyl-L-homocysteine + H+ + 5-Methylcytosine  (cytosol)

6. S-adenosylhomocysteine nucleosidase (AHCYSNS), EC 3.2.2.9
   S-Adenosyl-L-homocysteine + H2O => Adenine + S-Ribosyl-L-homocysteine  (cytosol)
   Genes: WP_040228886.1

7. Methionine g lyase (METGL), EC 4.4.1.11
   H2O + L-Methionine => 2-Oxobutanoate + Ammonium + Methanethiol  (cytosol)
   Genes: WP_040229237.1

8. Methionine oxidation (spontaneous) (METOX1s)
   Hydrogen peroxide + L-Methionine => H2O + L-Methionine Sulfoxide  (cytosol)
   Genes: none (spontaneous)

9. L-methionine-S-oxide reductase (METSOXR1), EC 1.8.4.14
   L-Methionine Sulfoxide + Reduced thioredoxin => H2O + L-Methionine + Oxidized thioredoxin  (cytosol)
   Genes: WP_040228575.1

10. Methionine oxidation 2 (spontaneous) (METOX2s)
   Hydrogen peroxide + L-Methionine => H2O + L-methionine-R-sulfoxide  (cytosol)
   Genes: none (spontaneous)

11. L-methionine-R-sulfoxide reductase (METSOXR2), EC 1.8.4.14
   L-methionine-R-sulfoxide + Reduced thioredoxin => H2O + L-Methionine + Oxidized thioredoxin  (cytosol)
   Genes: WP_040228575.1

12. METS (METS_1), EC 2.1.1.13
   5-Methyltetrahydrofolate + L-Homocysteine => L-Methionine + 5,6,7,8-Tetrahydrofolate  (cytosol)
   Genes: WP_040225072.1

13. Homoserine O-succinyltransferase (HSST), EC 2.3.1.46
   L-Homoserine + Succinyl-CoA => CoA + O-Succinyl-L-homoserine  (cytosol)
   Genes: WP_040229056.1

14. O-succinylhomoserine lyase (L-cysteine) (SHSL1), EC 2.5.1.48
   L-Cysteine + O-Succinyl-L-homoserine => L-Cystathionine + H+ + Succinate  (cytosol)
   Genes: WP_040225071.1 or WP_040226605.1

15. Cystathionine b-lyase (CYSTL), EC 4.4.1.8
   L-Cystathionine + H2O => L-Homocysteine + Ammonium + Pyruvate  (cytosol)
   Genes: WP_040224583.1

16. O succinylhomoserine lyase  H2S (SHSL2), EC 2.5.1.-, 2.5.1.48
   Hydrogen sulfide + O-Succinyl-L-homoserine => L-Homocysteine + Succinate  (cytosol)
   Genes: WP_040225071.1

17. O-succinylhomoserine lyase (H2S) (SHSL2r), EC 2.5.1.48
   Hydrogen sulfide + O-Succinyl-L-homoserine => H+ + L-Homocysteine + Succinate  (cytosol)
   Genes: WP_040226605.1

18. O succinylhomoserine lyase  elimination   reversible (SHSL4r), EC 4.2.99.9
   H2O + O-Succinyl-L-homoserine => 2-Oxobutanoate + H+ + Ammonium + Succinate  (cytosol)
   Genes: WP_040225071.1